546275.3 (emmamglass/ProbioticsAndWomensHealth): Vitamin B6 metabolism
Organism: Fusobacterium periodonticum ATCC 33693
8 reactions and 4 genes.
The model file names no subsystems; reactions are grouped by the subsystem or pathway that their identifiers have in BiGG, VMH, KEGG or MetaCyc, so a group may be only a fragment of its pathway.
Gene identifiers with a prefix, such as fpei:C4N17_03705, appear to be sequence matches in KEGG and can belong to other species.

1. 2.7.1.35 (Plastidal) (rxn38692_c), EC 2.7.1.-
   Pyridoxol + ATP ⇌ Pyridoxine phosphate + ADP + H+  (cytosol)
   Genes: fpei:C4N17_03705

2. 1.4.3.5 (Plastidal) (rxn38693_c)
   O2 + Pyridoxine phosphate → Pyridoxal phosphate + H2O2  (cytosol)
   Genes: abae:CL176_07285

3. Rxnbwi-11.D (rxn38691_c), EC 2.7.1.35
   ATP + Pyridoxal ⇌ ADP + Pyridoxal phosphate + H+  (cytosol)
   Genes: fpei:C4N17_03705

4. 2.7.1.35 (Plastidal) (rxn38694_c)
   PM + ATP ⇌ Pyridoxamine phosphate + ADP + H+  (cytosol)
   Genes: fpei:C4N17_03705

5. 1.4.3.5 (Plastidal) (rxn31960_c)
   H2O + O2 + Pyridoxamine phosphate → NH3 + Pyridoxal phosphate + H2O2  (cytosol)
   Genes: abae:CL176_07285

6. O-Phospho-4-hydroxy-L-threonine phospho-lyase (adding water) (rxn03446_c), EC 4.2.3.1
   4-(Phosphonooxy)-threonine + H2O → 4-Hydroxy-L-threonine + Phosphate  (cytosol)
   Genes: fhw:RN87_06590 or led:BBK82_08800

7. Pyridoxine:oxygen oxidoreductase (deaminating) (rxn01252_c), EC 1.1.3.12, 1.4.3.5
   O2 + Pyridoxol → H2O2 + Pyridoxal  (cytosol)
   Genes: abae:CL176_07285

8. Pyridoxamine:oxygen oxidoreductase (deaminating) (rxn01251_c), EC 1.4.3.5
   PM + H2O + O2 → NH3 + H2O2 + Pyridoxal  (cytosol)
   Genes: abae:CL176_07285

Genes: fpei:C4N17_03705, fhw:RN87_06590, led:BBK82_08800, abae:CL176_07285